A KEGG organism pathway
Organism: Anaplasma phagocytophilum JM (Prokaryotes > Bacteria > Alphaproteobacteria > Anaplasma)
The steps and any description are KEGG's general ones. This genome's genes are matched to them by orthology.

Reaction sequence 1:
(1) D-Fructose 6-phosphate + D-Glyceraldehyde 3-phosphate <=> D-Erythrose 4-phosphate + D-Xylulose 5-phosphate (R01067, EC 2.2.1.1). Catalysed by transketolase: WSQ_01620.
(2) D-Erythrose 4-phosphate + D-Fructose 6-phosphate <=> Sedoheptulose 7-phosphate + D-Glyceraldehyde 3-phosphate. Sedoheptulose 7-phosphate + D-Glyceraldehyde 3-phosphate <=> D-Erythrose 4-phosphate + D-Fructose 6-phosphate (R08575, EC 2.2.1.2). Catalysed by transaldolase: WSQ_02405.
(3) Sedoheptulose 7-phosphate + D-Glyceraldehyde 3-phosphate <=> D-Ribose 5-phosphate + D-Xylulose 5-phosphate (R01641, EC 2.2.1.1). Catalysed by transketolase: WSQ_01620.
(4) D-Xylulose 5-phosphate <=> D-Ribulose 5-phosphate. D-Ribulose 5-phosphate <=> D-Xylulose 5-phosphate (R01529, EC 5.1.3.1). Catalysed by ribulose-phosphate 3-epimerase: WSQ_00010.
(5) D-Ribulose 5-phosphate <=> D-Ribose 5-phosphate. D-Ribose 5-phosphate <=> D-Ribulose 5-phosphate (R01056, EC 5.3.1.6). Catalysed by ribose 5-phosphate isomerase B: WSQ_03055.

Further reactions:
  D-Fructose 1,6-bisphosphate <=> D-Glyceraldehyde 3-phosphate. D-Fructose 1,6-bisphosphate <=> Glycerone phosphate + D-Glyceraldehyde 3-phosphate (R01068, EC 4.1.2.13). Catalysed by fructose-bisphosphate aldolase, class I: WSQ_05880.
  D-Ribose 5-phosphate <=> 5-Phospho-alpha-D-ribose 1-diphosphate. ATP + D-Ribose 5-phosphate <=> AMP + 5-Phospho-alpha-D-ribose 1-diphosphate (R01049, EC 2.7.6.1). Catalysed by ribose-phosphate pyrophosphokinase: WSQ_05155.
  D-Fructose 1,6-bisphosphate => D-Fructose 6-phosphate. D-Fructose 1,6-bisphosphate + H2O <=> D-Fructose 6-phosphate + Orthophosphate (R00762, EC 3.1.3.11). Catalysed by fructose-1,6-bisphosphatase II: glpX (WSQ_01060).

Name of this pathway: Pentose phosphate pathway - Anaplasma phagocytophilum JM
KEGG pathway apha00030
Class: Metabolism > Carbohydrate metabolism

The pentose phosphate pathway is a process of glucose turnover that produces NADPH as reducing equivalents and pentoses as essential parts of nucleotides. There are two different phases in the pathway. One is irreversible oxidative phase in which glucose-6P is converted to ribulose-5P by oxidative decarboxylation, and NADPH is generated. The other is reversible non-oxidative phase in which phosphorylated sugars are interconverted to generate xylulose-5P, ribulose-5P, and ribose-5P. Phosphoribosyl pyrophosphate (PRPP) formed from ribose-5P is an activated compound used in the biosynthesis of histidine and purine/pyrimidine nucleotides. This pathway map also shows the Entner-Doudoroff pathway where 6-P-gluconate is dehydrated and then cleaved into pyruvate and glyceraldehyde-3P.

Modules complete in this genome:
  PRPP biosynthesis, ribose-5P => PRPP (M00005)
  Pentose phosphate pathway, non-oxidative phase, fructose-6P => ribose-5P (M00007)
